Citric acid cycle in Bacillus thuringiensis IBL 200
Subsystem of AGORA2 Bacillus thuringiensis IBL 200, a genome-scale metabolic model of Bacillus thuringiensis IBL 200, version 2.01. It holds 25 reactions and 22 genes.

1. succinate dehyrdogenase (SUCD4), EC 1.3.99.1
   Flavin adenine dinucleotide reduced + Ubiquinone-8 <-> Flavin adenine dinucleotide oxidized + Ubiquinol-8  (cytosol)
   Genes: (BTHUR0013_RS21885 and BTHUR0013_RS21880) or BTHUR0013_RS21890

2. 3-Carboxy-1-hydroxypropyl-ThPP:lipoamide (3CARLPDH), EC 1.2.4.2
   3-Carboxy-1-hydroxypropyl-ThPP + lipoamide <-> S-Succinyldihydrolipoamide + Thiamine diphosphate  (cytosol)
   Genes: 527019.3.2217_11.peg or 527019.3.2218_12.peg

3. 2-oxoglutarate dehydrogenase (r0163c), EC 1.2.4.2
   2-Oxoglutarate + proton + Thiamine diphosphate -> 3-Carboxy-1-hydroxypropyl-ThPP + Carbon dioxide  (cytosol)
   Genes: 527019.3.2217_11.peg or 527019.3.2218_12.peg

4. Aconitase (ACONT), EC 4.2.1.3
   Citrate <-> Isocitrate  (cytosol)

5. aconitase (half-reaction B, Isocitrate hydro-lyase) (ACONTb), EC 4.2.1.3
   cis-Aconitate + Water <-> Isocitrate  (cytosol)
   Genes: BTHUR0013_RS17465 and BTHUR0013_RS17465

6. Isocitrate Dehydrogenase (NADP) (ICDHy), EC 1.1.1.42
   Isocitrate + Nicotinamide adenine dinucleotide phosphate -> 2-Oxoglutarate + Carbon dioxide + Nicotinamide adenine dinucleotide phosphate - reduced  (cytosol)
   Genes: 527019.3.5868_7.peg

7. 2-oxoglutarate synthase (rev) (OOR2r), EC 1.2.7.3
   Carbon dioxide + Reduced ferredoxin + Succinyl-CoA <-> 2-Oxoglutarate + Coenzyme A + Oxidized ferredoxin + proton  (cytosol)
   Genes: 527019.3.5135_14.peg

8. Isocitrate lyase (ICL), EC 4.1.3.1
   Isocitrate -> glyoxylate + Succinate  (cytosol)
   Genes: 527019.3.2101_41.peg

9. succinate dehydrogenase (SUCD1), EC 1.3.5.2
   Flavin adenine dinucleotide oxidized + Succinate <-> Flavin adenine dinucleotide reduced + Fumarate  (cytosol)

10. fumarate reductase (FRD7), EC 1.3.99.1
   Fumarate + Ubiquinol-8 -> Ubiquinone-8 + Succinate  (cytosol)

11. succinate dehydrogenase (irreversible) (SUCDi), EC 1.3.5.2
   Ubiquinone-8 + Succinate -> Fumarate + Ubiquinol-8  (cytosol)
   Genes: 527019.3.5747_28.peg or 527019.3.5748_27.peg or 527019.3.5749_32.peg

12. Fumarase (FUM), EC 4.2.1.2
   Fumarate + Water <-> L-malate  (cytosol)
   Genes: 527019.3.2766_36.peg or 527019.3.541_34.peg

13. (S)-Malate:FAD oxidoreductase, irreversible (MALFADOi)
   Flavin adenine dinucleotide oxidized + L-malate -> Flavin adenine dinucleotide reduced + Oxaloacetate  (cytosol)
   Genes: BTHUR0013_RS14135

14. citrate synthase (CS), EC 2.3.3.1, 2.3.3.16, 2.3.3.3
   Acetyl-CoA + Water + Oxaloacetate -> Citrate + Coenzyme A + proton  (cytosol)

15. aconitase (half-reaction A, Citrate hydro-lyase) (ACONTa), EC 4.2.1.3
   Citrate <-> cis-Aconitate + Water  (cytosol)
   Genes: BTHUR0013_RS17465 and BTHUR0013_RS17465

16. Citrate Lyase (CITL), EC 4.1.3.6
   Citrate -> Acetate + Oxaloacetate  (cytosol)

17. Malate Dehydrogenase (MDH), EC 1.1.1.299, 1.1.1.37
   L-malate + Nicotinamide adenine dinucleotide <-> proton + Nicotinamide adenine dinucleotide - reduced + Oxaloacetate  (cytosol)
   Genes: 527019.3.5869_38.peg

18. Oxaloacetate synthase, reversible (OAASr), EC 2.3.3.1, 2.3.3.3, 4.1.3.7
   Citrate + Coenzyme A + proton <-> Acetyl-CoA + Water + Oxaloacetate  (cytosol)
   Genes: 527019.3.5867.peg

19. phosphoenolpyruvate carboxykinase (PPCK), EC 4.1.1.49
   ATP + Oxaloacetate -> ADP + Carbon dioxide + Phosphoenolpyruvate  (cytosol)
   Genes: BTHUR0013_RS23210

20. Malate dehydrogenase (ubiquinone 8 as acceptor) (MDH2), EC 1.1.5.4
   L-malate + Ubiquinone-8 -> Oxaloacetate + Ubiquinol-8  (cytosol)
   Genes: 527019.3.4103_40.peg

21. Malate dehydrogenase (menaquinone 8 as acceptor) (MDH3), EC 1.1.5.4
   L-malate + Menaquinone 8 -> Menaquinol 8 + Oxaloacetate  (cytosol)
   Genes: 527019.3.4103_40.peg

22. malic enzyme (NAD) (ME1), EC 1.1.1.38
   L-malate + Nicotinamide adenine dinucleotide -> Carbon dioxide + Nicotinamide adenine dinucleotide - reduced + Pyruvate  (cytosol)
   Genes: BTHUR0013_RS08520

23. succinate dehydrogenase (irreversible) (menaquinone8) (SUCDimq)
   Menaquinone 8 + Succinate -> Fumarate + Menaquinol 8  (cytosol)
   Genes: 527019.3.5747_28.peg or 527019.3.5748_27.peg or 527019.3.5749_32.peg

24. succinyl-CoA synthetase (ADP-forming) (SUCOAS), EC 6.2.1.5
   ATP + Coenzyme A + Succinate <-> ADP + hydrogenphosphate + Succinyl-CoA  (cytosol)
   Genes: 527019.3.5070_21.peg or 527019.3.5071_20.peg

25. succinyl-CoA:enzyme N6-(dihydrolipoyl)lysine S-succinyltransferase, irreversible (r0556ci)
   dihydrolipoamide + Succinyl-CoA -> S-Succinyldihydrolipoamide + Coenzyme A  (cytosol)
   Genes: 527019.3.2217_11.peg or 527019.3.2218_12.peg

Genes: 527019.3.2217_11.peg, 527019.3.2218_12.peg, BTHUR0013_RS17465, 527019.3.2766_36.peg, 527019.3.541_34.peg, 527019.3.5868_7.peg, 527019.3.2101_41.peg, BTHUR0013_RS14135, 527019.3.5869_38.peg, 527019.3.4103_40.peg, BTHUR0013_RS08520, 527019.3.5867.peg, 527019.3.5135_14.peg, BTHUR0013_RS23210, BTHUR0013_RS21885, BTHUR0013_RS21880, BTHUR0013_RS21890, 527019.3.5747_28.peg, 527019.3.5748_27.peg, 527019.3.5749_32.peg, 527019.3.5070_21.peg, 527019.3.5071_20.peg